AGORA2 Streptococcus parauberis KRS 02083: Cholesterol metabolism
Organism: Streptococcus parauberis KRS 02083
5 reactions and 5 genes.

reaction | equation | compartment | EC | gene rule | PMID
DMATT: Dimethylallyltranstransferase | Dimethylallyl diphosphate + Isopentenyl diphosphate → Geranyl diphosphate + Diphosphate | cytosol | 2.5.1.1 | unknown gene and SPJ1_RS04370 and unknown genes | -
GRTT: Geranyltranstransferase | Geranyl diphosphate + Isopentenyl diphosphate → Farnesyl diphosphate + Diphosphate | cytosol | 2.5.1.10 | (SPJ1_RS04370 and unknown genes or SPJ1_RS04370 | -
FRTT: Farnesyltranstransferase | Farnesyl diphosphate + Isopentenyl diphosphate → 2-trans,6-trans,10-trans-geranylgeranyl diphosphate(3-) + Diphosphate | cytosol | 2.5.1.29 | SPJ1_RS09510 or WP_003108764.1 | -
FT: Farnesyltranstransferase (Trans, Trans, Cis-Geranylgeranyl Diphosphate-Generating) | Farnesyl diphosphate + Isopentenyl diphosphate → Diphosphate + trans,trans,cis-Geranylgeranyl diphosphate | cytosol | 2.5.1.- | SPJ1_RS08360 | -
SQLE: Squalene epoxidase (nad[c]) | H+ + NADH + O2 + squalene → (S)-2,3-epoxysqualene + H2O + NAD+ | cytosol | - | WP_003102930.1 | -

Genes: SPJ1_RS04370, SPJ1_RS09510, WP_003108764.1, SPJ1_RS08360, WP_003102930.1